A KEGG organism pathway
Organism: Alteromonas mediterranea UM4b (Prokaryotes > Bacteria > other Gammaproteobacteria > Alteromonas)
Genes are placed on KEGG's reference pathway by orthology. The organism may not use every step.

## Reactions
2-Hydroxy-2,4-pentadienoate => 4-Hydroxy-2-oxopentanoate. 2-Hydroxy-2,4-pentadienoate + H2O <=> 4-Hydroxy-2-oxopentanoate (R02601, EC 4.2.1.80). Catalysed by 2-keto-4-pentenoate hydratase: I636_15935.
Phenylpyruvate <=> L-Phenylalanine. L-Phenylalanine + 2-Oxoglutarate <=> Phenylpyruvate + L-Glutamate (R00694, EC 2.6.1.1, 2.6.1.9). Catalysed by aspartate aminotransferase: I636_11060; histidinol-phosphate aminotransferase: I636_11445, I636_12680.
Phenylpyruvate => 2-Hydroxyphenylacetate. Phenylpyruvate + Oxygen <=> 2-Hydroxyphenylacetate + CO2 (R01372, EC 1.13.11.27). Catalysed by 4-hydroxyphenylpyruvate dioxygenase: I636_07980.
D-Phenylalanine <=> Phenylpyruvate. D-Phenylalanine + 2-Oxoglutarate <=> Phenylpyruvate + D-Glutamate (R01582, EC 2.6.1.21). Catalysed by D-alanine transaminase: I636_11170.
2-Phenylacetamide => Phenylacetic acid. 2-Phenylacetamide + H2O <=> Phenylacetic acid + Ammonia (R02540, EC 3.5.1.4). Catalysed by amidase: I636_08180, I636_18565.
L-Phenylalanine => 2-Phenylacetamide. L-Phenylalanine + Oxygen <=> 2-Phenylacetamide + CO2 (R00698, EC 1.11.1.21). Catalysed by catalase-peroxidase: I636_16125.
L-Phenylalanine => L-Tyrosine. Tetrahydrobiopterin + L-Phenylalanine + Oxygen <=> Dihydrobiopterin + L-Tyrosine + H2O (R01795, EC 1.14.16.1). Catalysed by phenylalanine-4-hydroxylase: phhA (I636_05560).

This pathway is Phenylalanine metabolism - Alteromonas mediterranea UM4b.
KEGG pathway amad00360
Class: Metabolism > Amino acid metabolism
